One subsystem of Roseobacter-litoralis-strain-B14-M9 (27410/27410-2020-group-project-group11_-roseobacter), a genome-scale metabolic model of Roseobacter litoralis: 4 reactions and 4 genes.
The model file names no subsystems; reactions are grouped by the subsystem or pathway that their identifiers have in BiGG, VMH, KEGG or MetaCyc, so a group may be only a fragment of its pathway.

1. Methylglyoxal synthase, EC 4.2.3.3
   Dihydroxyacetone phosphate → Methylglyoxal + Phosphate  (cytosol)
   Genes: none (spontaneous)

2. Aldose reductase (methylglyoxal), EC 1.1.1.-
   H+ + Methylglyoxal + NADPH → Acetol + NADP+  (cytosol)
   Genes: WP_187429855.1 or WP_187430323.1

3. Lactoylglutathione lyase, EC 4.4.1.5
   Reduced glutathione + Methylglyoxal → (R)-S-Lactoylglutathione  (cytosol)
   Genes: WP_187431842.1

4. Hydroxyacylglutathione hydrolase, EC 3.1.2.6
   H2O + (R)-S-Lactoylglutathione → Reduced glutathione + H+ + D-Lactate  (cytosol)
   Genes: WP_187429864.1

Genes: WP_187429855.1, WP_187430323.1, WP_187429864.1, WP_187431842.1

Subsystem: Methylglyoxal Metabolism